Path2Models BMID000000140556: genome-scale metabolic model of Thermus thermophilus (strain HB27 / ATCC BAA-163 / DSM 7039)
Generated automatically from KEGG and MetaCyc with the SuBliMinaL Toolbox for the Path2Models project (PMID 24180668). The file also holds 1790 placeholder transport steps without genes, one for each metabolite, which are not listed.

The model has 1775 reactions, 3515 metabolites and 1214 genes. Metabolites by compartment: intracellular 1741, extracellular 1741, biomass 33.
The model assigns no subsystems; reactions are grouped by the KEGG pathway of their KEGG reaction, so a group may be only a fragment of its pathway. Arrows are two-way because the pipeline did not curate directions.

Subsystems (reactions, genes):
- Reactions with no subsystem: 682, 408
- Purine metabolism: 86, 116
- Pyrimidine metabolism: 79, 79
- Porphyrin and chlorophyll metabolism: 52, 50
- Arginine and proline metabolism: 47, 64
- Fatty acid biosynthesis: 44, 17
- Pyruvate metabolism: 43, 67
- Glycolysis / Gluconeogenesis: 42, 70
- Cysteine and methionine metabolism: 33, 39
- Glycine, serine and threonine metabolism: 31, 52
- Carbon fixation pathways in prokaryotes: 30, 65
- Glyoxylate and dicarboxylate metabolism: 29, 41
- Alanine, aspartate and glutamate metabolism: 29, 47
- Amino sugar and nucleotide sugar metabolism: 28, 38
- Valine, leucine and isoleucine degradation: 27, 31
- Fatty acid degradation: 27, 20
- Phenylalanine, tyrosine and tryptophan biosynthesis: 27, 42
- Nicotinate and nicotinamide metabolism: 27, 26
- Pentose phosphate pathway: 26, 33
- Citrate cycle (TCA cycle): 26, 36
- Aminoacyl-tRNA biosynthesis: 26, 54
- Galactose metabolism: 24, 19
- Butanoate metabolism: 24, 34
- Valine, leucine and isoleucine biosynthesis: 24, 25
- Pantothenate and CoA biosynthesis: 23, 29
- Methane metabolism: 22, 55
- One carbon pool by folate: 22, 22
- Carbon fixation in photosynthetic organisms: 20, 34
- Fatty acid elongation: 20, 12
- Tyrosine metabolism: 20, 26
- Folate biosynthesis: 20, 17
- Terpenoid backbone biosynthesis: 18, 25
- Phenylalanine metabolism: 18, 26
- Benzoate degradation: 17, 23
- Lysine biosynthesis: 17, 25
- Fructose and mannose metabolism: 15, 22
- Peptidoglycan biosynthesis: 15, 19
- Starch and sucrose metabolism: 14, 18
- Propanoate metabolism: 14, 22
- Sulfur metabolism: 14, 11
- Glycerophospholipid metabolism: 14, 12
- Biotin metabolism: 14, 10
- Ubiquinone and other terpenoid-quinone biosynthesis: 13, 11
- Riboflavin metabolism: 13, 13
- Histidine metabolism: 12, 30
- beta-Alanine metabolism: 11, 13
- Nitrogen metabolism: 11, 13
- Glutathione metabolism: 11, 7
- Thiamine metabolism: 11, 12
- Tryptophan metabolism: 10, 11
- Cyanoamino acid metabolism: 10, 9
- alpha-Linolenic acid metabolism: 10, 10
- Lysine degradation: 9, 12
- Selenocompound metabolism: 9, 11
- Biosynthesis of unsaturated fatty acids: 8, 9
- Glycerolipid metabolism: 8, 9
- Chloroalkane and chloroalkene degradation: 8, 4
- Carotenoid biosynthesis: 7, 3
- Aminobenzoate degradation: 6, 9
- D-Glutamine and D-glutamate metabolism: 6, 18
- Dioxin degradation: 6, 2
- Xylene degradation: 6, 3
- Steroid degradation: 6, 0
- Inositol phosphate metabolism: 5, 4
- Taurine and hypotaurine metabolism: 5, 11
- Geraniol degradation: 5, 7
- C5-Branched dibasic acid metabolism: 5, 9
- Caprolactam degradation: 5, 5
- Chlorocyclohexane and chlorobenzene degradation: 5, 4
- Streptomycin biosynthesis: 5, 6
- Toluene degradation: 5, 4
- Pentose and glucuronate interconversions: 4, 5
- Polycyclic aromatic hydrocarbon degradation: 4, 7
- Lipoic acid metabolism: 4, 2
- Limonene and pinene degradation: 4, 5
- Ascorbate and aldarate metabolism: 3, 2
- Synthesis and degradation of ketone bodies: 3, 6
- Glucosinolate biosynthesis: 3, 2
- Sphingolipid metabolism: 3, 3
- Styrene degradation: 3, 3
- Retinol metabolism: 3, 2
- Biosynthesis of siderophore group nonribosomal peptides: 3, 1
- Novobiocin biosynthesis: 2, 5
- Isoquinoline alkaloid biosynthesis: 2, 4
- Tropane, piperidine and pyridine alkaloid biosynthesis: 2, 5
- Bisphenol degradation: 2, 2
- D-Alanine metabolism: 2, 4
- Butirosin and neomycin biosynthesis: 2, 2
- Naphthalene degradation: 2, 1
- Ethylbenzene degradation: 2, 6
- Vitamin B6 metabolism: 2, 3
- Arachidonic acid metabolism: 2, 2
- Phenylpropanoid biosynthesis: 2, 1
- Benzoxazinoid biosynthesis: 1, 3
- Polyketide sugar unit biosynthesis: 1, 2
- Tetracycline biosynthesis: 1, 4
- Aflatoxin biosynthesis: 1, 4
- Zeatin biosynthesis: 1, 1
- Fluorobenzoate degradation: 1, 1
- DDT degradation: 1, 1
- Penicillin and cephalosporin biosynthesis: 1, 2
- Biosynthesis of ansamycins: 1, 1
- Atrazine degradation: 1, 1
- Biosynthesis of type II polyketide products: 1, 1

Biomass reaction BIOMASS_REACTION: glycine + L-tyrosine zwitterion + L-aspartate(1-) + L-lysinium(1+) + L-threonine zwitterion + L-isoleucine zwitterion + L-leucine zwitterion + L-valine zwitterion + L-argininium(1+) + L-asparagine zwitterion + glutamate(1-) + L-glutamine zwitterion + L-proline + L-histidine zwitterion + L-alanine zwitterion + L-serine + L-cysteine zwitterion + L-methionine zwitterion + L-phenylalanine + L-tryptophan zwitterion + AMP + GMP(3-) + CMP + UMP(2-) + dAMP + dGMP(2-) + dCMP(2-) + dTMP + glycogen + ATP => ADP + phosphate + biomass